1496.3078.PATRIC.KEGGprot.bhi (csbl/cdifficile_diet_interactions): Glycine, serine and threonine metabolism
Organism: an organism or community that the file does not name
22 reactions and 35 genes.
The model file names no subsystems; reactions are grouped by the subsystem or pathway that their identifiers have in BiGG, VMH, KEGG or MetaCyc, so a group may be only a fragment of its pathway.
The model names genes by KEGG entries, such as cdc:CD196_2431. These are probably homologs, not this organism's own genes.

reaction | equation | compartment | EC | gene rule | PMID
rxn38981_c: Rxn0-5234.M.Chlamyexp.L-Allo-Threonine | L-Allothreonine ⇌ Glycine + Acetaldehyde | cytosol | 4.1.2.48, 4.1.2.49, 4.1.2.5 | cdc:CD196_2431 | -
rxn35214_c: Threonine Aldolase | L-Threonine ⇌ Glycine + Acetaldehyde | cytosol | 4.1.2.5 | cdc:CD196_2431 | -
rxn35212_c: Glycine Transaminase | L-Glutamate + Glyoxalate ⇌ 2-Oxoglutarate + Glycine | cytosol | 2.6.1.4, 2.6.1.44 | pcl:Pcal_1612 or cex:CSE_12940 | -
rxn04786_c: L-2,4-diaminobutyrate:2-oxoglutarate 4-aminotransferase | L-Aspartate4-semialdehyde + L-Glutamate ⇌ 2-Oxoglutarate + L-2,4-Diaminobutyrate | cytosol | 2.6.1.-, 2.6.1.76 | masy:DPH57_09155 or pbh:AAW51_2718 | -
rxn07465_c: L-2,4-diaminobutanoate carboxy-lyase | H+ + L-2,4-Diaminobutyrate → 1,3-Propanediamine + CO2 | cytosol | 4.1.1.86 | ddh:Desde_1774 | -
rxn33134_c: Serine--Glyoxylate Aminotransferase | Glyoxalate + L-Serine ⇌ Hydroxypyruvate + Glycine | cytosol | 2.6.1.45 | pcl:Pcal_1612 or cex:CSE_12940 | -
rxn38130_c: 5,10-Methylenetetrahydrofolate:glycine hydroxymethyltransferase | L-Serine + Tetrahydrofolate ⇌ H2O + Glycine + 5-10-Methylenetetrahydrofolate | cytosol | 2.1.2.1 | cdf:CD630_27260 or cdf:CD630_28340 | -
rxn06600_c: S-Aminomethyldihydrolipoylprotein:(6S)-Tetrahydrofolate Aminomethyltransferase (Ammonia-Forming) | S-Aminomethyldihydrolipoylprotein + Tetrahydrofolate ⇌ Dihydrolipolprotein + NH3 + 5-10-Methylenetetrahydrofolate | cytosol | 2.1.2.10 | dsl:Dacsa_3563 | -
rxn33642_c: Serine--Pyruvate Aminotransferase | Pyruvate + L-Serine ⇌ L-Alanine + Hydroxypyruvate | cytosol | 2.6.1.51 | pcl:Pcal_1612 or cex:CSE_12940 | -
rxn16641_c: R09800 | Ectoine + H2O ⇌ (2S)-2-acetamido-4-aminobutanoate | cytosol | 3.5.4.44 | bkw:BkAM31D_11445 or bco:Bcell_3360 or keb:GXN75_13265 or amt:Amet_1194 | -
rxn01142_c: Creatine amidinohydrolase | Creatine + H2O → Urea + Sarcosine | cytosol | 3.5.3.3 | cfn:CFAL_02435 or mamo:A6B35_32655 or apm:HIMB5_00002710 | -
rxn30983_c: L-O-Phosphoserine phosphohydrolase | phosphoserine + H2O → L-Serine + Phosphate | cytosol | 3.1.3.3 | pdc:CDIF630_02014 or fpl:Ferp_0598 | -
rxn32961_c: L-Serine Ammonia-Lyase | L-Serine → NH3 + Pyruvate | cytosol | 4.2.1.13, 4.3.1.17, 4.3.1.19 | cdf:CD630_25140 or cdf:CD630_32220 | -
rxn27724_c: Aspartate Kinase | ATP + L-Aspartate ⇌ 4-Phospho-L-aspartate + ADP | cytosol | 2.7.2.4 | cdf:CD630_13220 or cdf:CD630_20540 | -
rxn33374_c: Aspartate-Semialdehyde Dehydrogenase | NADPH + H+ + 4-Phospho-L-aspartate ⇌ NADP + Phosphate + L-Aspartate4-semialdehyde | cytosol | 1.2.1.11 | kci:CKCE_0405 or cdf:CD630_32240 | -
rxn27933_c: Homoserine Dehydrogenase | NAD + L-Homoserine ⇌ NADH + H+ + L-Aspartate4-semialdehyde | cytosol | 1.1.1.3 | cdf:CD630_15800 or cdc:CD196_1025 or cfu:CFU_2457 | -
rxn27932_c: Homoserine Dehydrogenase | NADP + L-Homoserine ⇌ NADPH + H+ + L-Aspartate4-semialdehyde | cytosol | 1.1.1.3 | cdf:CD630_15800 or cdc:CD196_1025 or cfu:CFU_2457 | -
rxn38153_c: ATP:L-homoserine O-phosphotransferase | ATP + L-Homoserine → ADP + H+ + O-Phospho-L-homoserine | cytosol | 2.7.1.39 | hsw:Hsw_PA0101 or cdf:CD630_21190 | -
rxn31088_c: O-Phospho-L-homoserine phospho-lyase (adding water) | O-Phospho-L-homoserine + H2O → Phosphate + L-Threonine | cytosol | 4.2.3.1, 4.2.99.2 | cdc:CD196_1982 or pko:PKOR_19500 | -
rxn33043_c: L-Threonine:NAD+ oxidoreductase | NAD + L-Threonine ⇌ L-2-Amino-acetoacetate + NADH + H+ | cytosol | 1.1.1.103 | fek:C1H87_02770 | -
rxn31801_c: Phosphoglycerate Dehydrogenase | NAD + 3-Phosphoglycerate ⇌ 3-Phosphonooxypyruvate + NADH + H+ | cytosol | 1.1.1.95 | lku:APS55_04210 or cdf:CD630_09950 | -
rxn32727_c: D-Serine Ammonia-Lyase | D-Serine → NH3 + Pyruvate | cytosol | 4.3.1.18 | ppr:PBPRA1270 | -

Genes: masy:DPH57_09155, pbh:AAW51_2718, cdc:CD196_2431, bkw:BkAM31D_11445, bco:Bcell_3360, keb:GXN75_13265, amt:Amet_1194, cdc:CD196_1982, pko:PKOR_19500, cfn:CFAL_02435, mamo:A6B35_32655, apm:HIMB5_00002710, pdc:CDIF630_02014, fpl:Ferp_0598, cdf:CD630_13220, cdf:CD630_20540, cdf:CD630_15800, cdc:CD196_1025, cfu:CFU_2457, kci:CKCE_0405, cdf:CD630_32240, hsw:Hsw_PA0101, cdf:CD630_21190, lku:APS55_04210, cdf:CD630_09950, pcl:Pcal_1612, cex:CSE_12940, ddh:Desde_1774, cdf:CD630_27260, cdf:CD630_28340, cdf:CD630_25140, cdf:CD630_32220, ppr:PBPRA1270, dsl:Dacsa_3563, fek:C1H87_02770